One subsystem of metacyc_16_0_correct_with_REVERSE (sthiele/pyasp), a genome-scale metabolic model of an organism or community that the file does not name: 4 reactions.
The model file names no subsystems; reactions are grouped by the subsystem or pathway that their identifiers have in BiGG, VMH, KEGG or MetaCyc, so a group may be only a fragment of its pathway.

1. RXN-682
   propane-1,3-diamine: C3H12N2 + oxygen: O2 + NADPH: C21H26N7O17P3 => N4-hydroxy-1-aminopropane: C3H11N2O + H2O: H2O + NADP+: C21H25N7O17P3  (CCO-CYTOSOL)

2. RXN-683
   N4-hydroxy-1-aminopropane: C3H11N2O + acetyl-CoA: C23H34N7O17P3S => N4-acetyl-N4-hydroxy-1-aminopropane: C5H13N2O2 + coenzyme A: C21H32N7O16P3S  (CCO-CYTOSOL)

3. RXN-684
   2 N4-acetyl-N4-hydroxy-1-aminopropane: C5H13N2O2 + citrate: C6H5O7 => rhizobactin 1021 core: C16H27N4O9 + 2 H2O: H2O  (CCO-CYTOSOL)

4. RXN-685
   rhizobactin 1021 core: C16H27N4O9 + a lipid moiety: => rhizobactin 1021: C22H37N4O9  (CCO-CYTOSOL)

Subsystem: rhizobactin 1021 biosynthesis